Cysteine Metabolism in Escherichia coli (genome 562.50220)
Subsystem of BiGGr 562_50220, a genome-scale metabolic model of Escherichia coli (genome 562.50220). It holds 12 reactions and 20 genes.
The model file names no subsystems; reactions are grouped by the subsystem or pathway that their identifiers have in BiGG, VMH, KEGG or MetaCyc, so a group may be only a fragment of its pathway.

reaction | equation | compartment | EC | gene rule | PMID
SADT2: Sulfate adenyltransferase | ATP(4-) + GTP(4-) + H2O + sulfate => 5'-adenylyl sulfate(2-) + GDP(3-) + phosphate + diphosphate(3-) | cytosol | 2.7.7.4 | EKAEDLHP_02688 and EKAEDLHP_02689 | -
ADSK: adenylyl-sulfate kinase | 5'-adenylyl sulfate(2-) + ATP(4-) => ADP(3-) + hydron + 3'-phosphonato-5'-adenylyl sulfate(4-) | cytosol | 2.7.1.25 | EKAEDLHP_02690 | -
SULR: sulfite reductase (NADPH2) | 5 hydron + 3 NADPH(4-) + sulfite => 3 H2O + hydrogen sulfide + 3 NADP(3-) | cytosol | 1.8.1.2 | EKAEDLHP_02675 and EKAEDLHP_02676 | -
CYSS_2: cysteine synthase | O-acetyl-L-serine + hydrogen sulfide => acetate + L-cysteine zwitterion + hydron | cytosol | 2.5.1.47, 2.5.1.65 | EKAEDLHP_03011 or EKAEDLHP_03017 | -
CYSDS: Cysteine Desulfhydrase | L-cysteine zwitterion + H2O => hydrogen sulfide + ammonium + pyruvate | cytosol | 4.4.1.1, 4.4.1.28, 4.4.1.8 | EKAEDLHP_02410 or EKAEDLHP_01694 | -
CYSTA: cysteine transaminase irreversible | 2-oxoglutarate(2-) + L-cysteine zwitterion => L-glutamate(1-) + 3-mercaptopyruvate | cytosol | 2.6.1.1, 2.6.1.3 | EKAEDLHP_04483 | -
MCPST: 3-mercaptopyruvate sulfurtransferase | hydrogen cyanide + 3-mercaptopyruvate => hydron + pyruvate + thiocyanate | cytosol | 2.8.1.2 | EKAEDLHP_02896 | -
CYSSADS: L-cysteine sulfinic acid desulfurase | 3-sulfinato-L-alaninate(2-) + 2 hydron => L-alanine + sulfur dioxide | cytosol | 4.1.1.12, 4.4.1.1 | EKAEDLHP_02637 or EKAEDLHP_03733 | -
SERAT: serine O-acetyltransferase | acetyl-CoA(4-) + L-serine <=> O-acetyl-L-serine + coenzyme A(4-) | cytosol | 2.3.1.30 | EKAEDLHP_01807 | -
BPNT: 3',5'-bisphosphate nucleotidase | H2O + adenosine 3',5'-bismonophosphate(4-) => adenosine 5'-monophosphate(2-) + phosphate | cytosol | 3.1.3.7, 3.1.3.97 | EKAEDLHP_01155 | -
AMPTASECG: alanyl aminopeptidase (cys-gly) | L-cysteinylglycine zwitterion + H2O => L-cysteine zwitterion + glycine | cytosol | 3.4.11.1, 3.4.11.2, 3.4.11.23 | EKAEDLHP_04479 or EKAEDLHP_01112 or EKAEDLHP_02894 or EKAEDLHP_00727 | -
CYSDDS: D-cysteine desulfhydrase | D-cysteine zwitterion + H2O => hydrogen sulfide + ammonium + pyruvate | cytosol | 4.4.1.15 | EKAEDLHP_03500 | -

Genes: EKAEDLHP_02410, EKAEDLHP_01694, EKAEDLHP_02688, EKAEDLHP_02689, EKAEDLHP_01807, EKAEDLHP_03011, EKAEDLHP_03017, EKAEDLHP_01155, EKAEDLHP_02675, EKAEDLHP_02676, EKAEDLHP_02690, EKAEDLHP_02896, EKAEDLHP_04479, EKAEDLHP_01112, EKAEDLHP_02894, EKAEDLHP_00727, EKAEDLHP_02637, EKAEDLHP_03733, EKAEDLHP_03500, EKAEDLHP_04483